Phenylalanine, tyrosine and tryptophan biosynthesis in an organism or community that the file does not name
Subsystem of GCF_018458805.1 (pascalaldo/bigg_models_data), a genome-scale metabolic model of an organism or community that the file does not name. It holds 4 reactions and 4 genes.
The model file names no subsystems; reactions are grouped by the subsystem or pathway that their identifiers have in BiGG, VMH, KEGG or MetaCyc, so a group may be only a fragment of its pathway.

- Chorismate + Ammonium -> Anthranilate + H2O + H+ + Pyruvate in the cytosol. Anthranilate synthase 2 (EC 4.1.3.27), encoded by CLOINNGCF_018458805_14240 and CLOINNGCF_018458805_14245. KEGG R00985; MetaNetX MNXR95844.
- L-Arogenate + NAD+ -> CO2 + H+ + NADH + L-Tyrosine in the cytosol. ARNO, encoded by CLOINNGCF_018458805_10675.
- L-Arogenate -> CO2 + H2O + L-Phenylalanine in the cytosol. L-Arogenate hydro-lyase (EC 4.2.1.51, 4.2.1.91), encoded by CLOINNGCF_018458805_10650. Rhea 12536, 12537; KEGG R00691; MetaNetX MNXR95958.
- 3-(4-Hydroxyphenyl)pyruvate + H+ <-> 4-Hydroxyphenylacetaldehyde + CO2 in the cytosol. C4HP, no gene assigned.